# De Novo Triacylglycerol Biosynthesis TG(i-24:0/a-25:0/i-21:0) (SMP0042970, PW043874)

Organism: Homo sapiens
Category: Metabolic

## Description
A triglyceride (TG, triacylglycerol, TAG, or triacylglyceride) is an ester derived from glycerol and three fatty acids. Triglycerides are the main constituents of body fat in humans and other animals, as well as vegetable fat. They are also present in the blood to enable the bidirectional transference of adipose fat and blood glucose from the liver, and are a major component of human skin oils. (Wikipedia) De novo biosynthesis of triglycerides is also known as the phosphatidic acid pathway, and it is mainly associated with the liver and adipose tissue. All membrane-localized enzymes are coloured dark green in the image. First, dihydroxyacetone phosphate (or glycerone phosphate) from glycolysis is used by the cytosolic enzyme glycerol-3-phosphate dehydrogenase [NAD(+)] to synthesize sn-glycerol 3-phosphate. Second, the mitochondrial outer membrane enzyme glycerol-3-phosphate acyltransferase esterifies an acyl-group to the sn-1 position of sn-glycerol 3-phosphate to form 1-acyl-sn-glycerol 3-phosphate (lysophosphatidic acid or LPA). The next three steps are localized to the endoplasmic reticulum membrane. The enzyme 1-acyl-sn-glycerol-3-phosphate acyltransferase converts LPA into phosphatidic acid (1,2-diacyl-sn-glycerol 3-phosphate) by esterifying an acyl-group to the sn-2 position of the glycerol backbone. Next, magnesium-dependent phosphatidate phosphatase catalyzes the conversion of phosphatidic acid into diacylglycerol. Last, the enzyme diacylglycerol O-acyltransferase synthesizes triacylglycerol from diacylglycerol and a fatty acyl-CoA.

## Proteins
Glycerol-3-phosphate acyltransferase 1, mitochondrial (GPAM, Q9HCL2); Glycerol-3-phosphate dehydrogenase [NAD(+)], cytoplasmic (GPD1, P21695); 1-acyl-sn-glycerol-3-phosphate acyltransferase alpha (AGPAT1, Q99943); Diacylglycerol O-acyltransferase 1 (DGAT1, O75907); Phosphatidate phosphatase LPIN1 (LPIN1, Q14693)

## Metabolites
Anteisopentacosanoyl-CoA; Coenzyme A; DG(i-24:0/a-25:0/0:0); Dihydroxyacetone phosphate; Glycerol 3-phosphate; Hydrogen Ion; Isoheneicosanoyl-CoA; Isotetracosanoyl-CoA; LPA(i-24:0/0:0); NAD; NADH; PA(i-24:0/a-25:0); Phosphate; TG(i-24:0/a-25:0/i-21:0); Water

## Reactions
1. NADH + Dihydroxyacetone phosphate + Hydrogen Ion => NAD + Glycerol 3-phosphate; catalysed by Glycerol-3-phosphate dehydrogenase [NAD(+)], cytoplasmic (GPD1)
2. Isotetracosanoyl-CoA + Glycerol 3-phosphate => Coenzyme A + LPA(i-24:0/0:0); catalysed by Glycerol-3-phosphate acyltransferase 1, mitochondrial (GPAM)
3. Anteisopentacosanoyl-CoA + LPA(i-24:0/0:0) => Coenzyme A + PA(i-24:0/a-25:0); catalysed by 1-acyl-sn-glycerol-3-phosphate acyltransferase alpha (AGPAT1)
4. PA(i-24:0/a-25:0) + Water => DG(i-24:0/a-25:0/0:0) + Phosphate; catalysed by Phosphatidate phosphatase LPIN1 (LPIN1)
5. Isoheneicosanoyl-CoA + DG(i-24:0/a-25:0/0:0) => Coenzyme A + TG(i-24:0/a-25:0/i-21:0); catalysed by Diacylglycerol O-acyltransferase 1 (DGAT1)

## Linked pathways
Glycolysis via Dihydroxyacetone phosphate

## References
PMID 18238778, PMID 21873652, PMID 16214399, PMID 8944226, PMID 24549054, PMID 7772607, PMID 14702039, PMID 17974005